Zymomonas_mobilis_subsp._mobilis_ZM4_SEED_model (yw595/SEED): Methionine Biosynthesis
Organism: Zymomonas mobilis subsp. mobilis ZM4 = ATCC 31821
17 reactions and 16 genes.

reaction | equation | compartment | EC | gene rule | PMID
5-methyltetrahydrofolate:NAD+ oxidoreductase | NAD + 5-Methyltetrahydrofolate <=> NADH + H+ + 5-10-Methylenetetrahydrofolate | cytosol | 1.5.1.20 | peg.1640 | -
5-methyltetrahydrofolate:NADP+ oxidoreductase | NADP + 5-Methyltetrahydrofolate <=> NADPH + H+ + 5-10-Methylenetetrahydrofolate | cytosol | 1.5.1.20 | peg.1640 | -
S-Adenosyl-L-homocysteine hydrolase | H2O + S-Adenosyl-homocysteine <=> Homocysteine + Adenosine | cytosol | 3.3.1.1 | peg.678 | -
O-Acetyl-L-homoserine acetate-lyase (adding methanethiol) | H2S2O3 + O-Acetyl-L-homoserine + trdrd <=> Acetate + Sulfite + Homocysteine + trdox | cytosol | 2.5.1.49 | peg.1172 | -
cysteine synthase (Thiosulfate) | H2S2O3 + O-Acetyl-L-serine + trdrd <=> Acetate + Sulfite + L-Cysteine + trdox | cytosol | 4.2.99.8 | (peg.1480) or (peg.1553) | -
5-Methyltetrahydrofolate:L-homocysteine S-methyltransferase | Homocysteine + 5-Methyltetrahydrofolate <=> L-Methionine + Tetrahydrofolate | cytosol | 2.1.1.14 | peg.1638 and peg.1639 | -
5-Methyltetrahydropteroyltri-L-glutamate:L-homocysteine | Homocysteine + 5-Methyltetrahydropteroyltri-L-glutamate <=> L-Methionine + Tetrahydropteroyltri-L-glutamate | cytosol | 2.1.1.14 | peg.1838 | -
ATP:L-methione S-adenosyltransferase | H2O + ATP + L-Methionine => Phosphate + PPi + S-Adenosyl-L-methionine | cytosol | 2.5.1.6 | peg.769 | -
O-Succinyl-L-homoserine succinate-lyase (adding cysteine) | H2S + O-Succinyl-L-homoserine <=> Succinate + H+ + Homocysteine | cytosol | 2.5.1.48 | peg.1172 | -
L-Homoserine:NADP+ oxidoreductase | NADP + L-Homoserine <=> NADPH + H+ + L-Aspartate4-semialdehyde | cytosol | 1.1.1.3 | peg.979 | -
serine O-acetyltransferase | Acetyl-CoA + L-Serine => CoA + O-Acetyl-L-serine | cytosol | 2.3.1.30 | peg.1734 | -
O3-Acetyl-L-serine acetate-lyase (adding hydrogen sulfide) | H2S + O-Acetyl-L-serine => Acetate + H+ + L-Cysteine | cytosol | 2.5.1.65 | (peg.1480) or (peg.1553) | -
ATP:L-homoserine O-phosphotransferase | ATP + L-Homoserine <=> ADP + O-Phospho-L-homoserine | cytosol | 2.7.1.39 | (peg.218) or (peg.74) | -
Cystathionine L-homocysteine-lyase (deaminating) | H2O + Cystathionine => NH3 + Pyruvate + Homocysteine | cytosol | 4.4.1.8 | peg.823 | -
S-Adenosyl-L-homocysteine homocysteinylribohydrolase | H2O + S-Adenosyl-homocysteine <=> Adenine + S-Ribosylhomocysteine | cytosol | 3.2.2.9 | peg.1675 | -
Acetyl-CoA:L-homoserine O-acetyltransferase | Acetyl-CoA + L-Homoserine => CoA + O-Acetyl-L-homoserine | cytosol | 2.3.1.31 | peg.721 | -
O-Acetyl-L-homoserine acetate-lyase (adding methanethiol) | H2S + O-Acetyl-L-homoserine => Acetate + H+ + Homocysteine | cytosol | 2.5.1.49 | peg.1172 | -

Genes: peg.1172, peg.1640, peg.678, peg.1638, peg.1639, peg.1838, peg.979, peg.1734, peg.1480, peg.1553, peg.218, peg.74, peg.823, peg.1675, peg.721, peg.769